Path2Models BMID000000142468: Pentose and glucuronate interconversions
Organism: Escherichia coli P12b
27 reactions and 45 genes.
The model assigns no subsystems; reactions are grouped by the KEGG pathway of their KEGG reaction, so a group may be only a fragment of its pathway. Arrows are two-way because the pipeline did not curate directions.

1. D-Ribulose-5-phosphate 3-epimerase (MNXR4653_i), EC 5.1.3.1
   D-xylulose 5-phosphate(2-) ⇌ D-ribulose 5-phosphate(2-)  (intracellular)
   Genes: P12B_c3484 or MetaCyc_GI9X_1080_MONOMER or MetaCyc_GI9X_3552_MONOMER
   KEGG R01529

2. ATP:D-ribulose 5-phosphotransferase (MNXR35612_i), EC 2.7.1.16, 2.7.1.47
   H(+) + D-ribulose 5-phosphate(2-) + ADP ⇌ ATP + D-Ribulose  (intracellular)
   Genes: P12B_c0056
   KEGG R01526

3. 3-dehydro-L-gulonate-6-phosphate carboxy-lyase (MNXR3177_i), EC 4.1.1.85
   H(+) + 3-dehydro-L-gulonate 6-phosphate ⇌ L-xylulose 5-phosphate(2-) + CO(2)  (intracellular)
   Genes: P12B_c3710 or MetaCyc_GI9X_3779_MONOMER
   KEGG R07125

4. L-ribulose-5-phosphate 3-epimerase (MNXR5347_i), EC 5.-.-.-, 5.1.3.1, 5.1.3.22
   L-xylulose 5-phosphate(2-) ⇌ L-ribulose 5-phosphate(2-)  (intracellular)
   Genes: P12B_c3711 or P12B_c4294 or MetaCyc_GI9X_3780_MONOMER or MetaCyc_GI9X_4394_MONOMER
   KEGG R03244

5. ATP:L-ribulose 5-phosphotransferase (MNXR4587_i), EC 2.7.1.16
   H(+) + ADP + L-ribulose 5-phosphate(2-) ⇌ L-Ribulose + ATP  (intracellular)
   Genes: P12B_c0056
   KEGG R02439

6. L-Arabinose aldose-ketose-isomerase (MNXR765_i), EC 5.3.1.4
   L-arabinopyranose ⇌ L-Ribulose  (intracellular)
   Genes: P12B_c0055
   KEGG R01761

7. L-ribulose-5-phosphate 4-epimerase (MNXR4588_i), EC 5.1.3.4
   D-xylulose 5-phosphate(2-) ⇌ L-ribulose 5-phosphate(2-)  (intracellular)
   Genes: P12B_c0054 or P12B_c3712 or P12B_c4295 or MetaCyc_GI9X_54_MONOMER or MetaCyc_GI9X_3781_MONOMER or MetaCyc_GI9X_4395_MONOMER
   KEGG R05850

8. ATP:L-xylulose 5-phosphotransferase (MNXR35658_i), EC 2.7.1.53
   H(+) + L-xylulose 5-phosphate(2-) + ADP ⇌ ATP + L-Xylulose  (intracellular)
   Genes: P12B_c3709
   KEGG R01901

9. ATP:3-dehydro-L-gulonate 6-phosphotransferase (MNXR165_i), EC 2.7.1.53
   H(+) + 3-dehydro-L-gulonate 6-phosphate + ADP ⇌ ATP + 3-dehydro-L-gulonate  (intracellular)
   Genes: P12B_c3709 or MetaCyc_GI9X_3778_MONOMER
   KEGG R07127

10. 3-Dehydro-L-gulonate:NAD+ 2-oxidoreductase (MNXR1722_i), EC 1.1.1.130
   H(+) + NADH(2-) + 2,3-diketogulonate ⇌ 3-dehydro-L-gulonate + NAD(+)  (intracellular)
   Genes: P12B_c3704 or MetaCyc_GI9X_3773_MONOMER
   KEGG R02637

11. 3-Dehydro-L-gulonate:NADP+ 2-oxidoreductase (MNXR5409_i), EC 1.1.1.130
   H(+) + NADPH + 2,3-diketogulonate ⇌ NADP(+) + 3-dehydro-L-gulonate  (intracellular)
   Genes: P12B_c3704
   KEGG R02639

12. L-Arabitol:NADP+ 1-oxidoreductase (MNXR757_i), EC 1.1.1.21
   H(+) + L-arabinopyranose + NADPH ⇌ NADP(+) + L-arabinitol  (intracellular)
   Genes: MetaCyc_GI9X_1331_MONOMER
   KEGG R01759

13. UDP-glucose:NAD+ 6-oxidoreductase (MNXR24865_i), EC 1.1.1.22
   H2O + UDP-D-glucose(2-) + 2 NAD(+) ⇌ 3 H(+) + 2 NADH(2-) + UDP-alpha-D-glucuronate(3-)  (intracellular)
   Genes: P12B_c2132 or MetaCyc_GI9X_2171_MONOMER
   KEGG R00286

14. D-Mannonate:NAD+ 5-oxidoreductase (MNXR3421_i), EC 1.1.1.57
   H(+) + NADH(2-) + D-fructuronate ⇌ D-mannonate + NAD(+)  (intracellular)
   Genes: P12B_c4409
   KEGG R02454

15. D-mannonate hydro-lyase (MNXR3617_i), EC 4.2.1.8
   H2O + 2-dehydro-3-deoxy-D-gluconate ⇌ D-mannonate  (intracellular)
   Genes: P12B_c4408 or MetaCyc_GI9X_3267_MONOMER or MetaCyc_GI9X_4509_MONOMER
   KEGG R05606

16. D-Altronate:NAD+ 3-oxidoreductase (MNXR32450_i), EC 1.1.1.57, 1.1.1.58
   H(+) + NADH(2-) + D-Tagaturonate ⇌ D-altronate + NAD(+)  (intracellular)
   Genes: P12B_c1556
   KEGG R02555

17. D-altronate hydro-lyase (2-dehydro-3-deoxy-D-gluconate-forming) (MNXR686_i), EC 4.2.1.7
   H2O + 2-dehydro-3-deoxy-D-gluconate ⇌ D-altronate  (intracellular)
   Genes: P12B_c3207 or P12B_c4279 or MetaCyc_GI9X_3267_MONOMER or MetaCyc_GI9X_4379_MONOMER
   KEGG R01540

18. 2-Dehydro-3-deoxy-D-gluconate:NAD+ 5-oxidoreductase (MNXR6834_i), EC 1.1.1.125, 1.1.1.127
   H(+) + NADH(2-) + 3-deoxy-D-glycero-hexo-2,5-diulosonate ⇌ 2-dehydro-3-deoxy-D-gluconate + NAD(+)  (intracellular)
   Genes: P12B_c2934
   KEGG R01542

19. beta-D-glucuronoside glucuronosohydrolase (MNXR59258_i), EC 3.2.1.31
   acceptor beta-D-glucuronoside + H2O ⇌ D-glucopyranuronate + a primary alcohol  (intracellular)
   Genes: P12B_c1466
   KEGG R01478

20. D-glucuronate aldose-ketose-isomerase (MNXR2849_i), EC 5.3.1.12
   D-glucopyranuronate ⇌ D-fructuronate  (intracellular)
   Genes: P12B_c3208
   KEGG R01482

21. ATP:D-xylulose 5-phosphotransferase (MNXR35620_i), EC 2.7.1.17
   H(+) + D-xylulose 5-phosphate(2-) + ADP ⇌ ATP + D-Xylulose  (intracellular)
   Genes: P12B_c3693
   KEGG R01639

22. D-xylose aldose-ketose-isomerase (MNXR32596_i), EC 5.3.1.5
   D-xylose ⇌ D-Xylulose  (intracellular)
   Genes: P12B_c3694
   KEGG R01432

23. UTP:alpha-D-glucose-1-phosphate uridylyltransferase (MNXR37123_i), EC 2.7.7.9
   H(+) + diphosphate(3-) + UDP-D-glucose(2-) ⇌ H(+) + UTP (3-) + alpha-D-glucose 1-phosphate(2-)  (intracellular)
   Genes: P12B_c1903 or P12B_c2144 or MetaCyc_GI9X_1939_MONOMER or MetaCyc_GI9X_2183_MONOMER
   KEGG R00289

24. D-Galacturonate aldose-ketose-isomerase (MNXR55612_i), EC 5.3.1.12
   D-Tagaturonate ⇌ alpha-D-galacturonate  (intracellular)
   Genes: P12B_c3208
   KEGG R01983

25. Pectin pectylhydrolase (MNXR35715_i), EC 3.1.1.11
   H2O + a pectin ⇌ methanol + Pectate  (intracellular)
   Genes: P12B_c0734
   KEGG R02362, R06250

26. 5-Dehydro-4-deoxy-D-glucuronate ketol-isomerase (MNXR6566_i), EC 5.3.1.17
   5-dehydro-4-deoxy-D-glucuronate ⇌ 3-deoxy-D-glycero-hexo-2,5-diulosonate  (intracellular)
   Genes: P12B_c2935 or MetaCyc_GI9X_2992_MONOMER
   KEGG R04383

27. L-xylulose 1-phosphate glycolaldehyde-lyase (glycerone-phosphate-forming) (MNXR59283_i), EC 4.1.2.19
   H(+) + glycolaldehyde + glycerone phosphate ⇌ L-Xylulose 1-phosphate  (intracellular)
   Genes: P12B_c4019
   KEGG R01785

Genes: P12B_c3484, MetaCyc_GI9X_1080_MONOMER, MetaCyc_GI9X_3552_MONOMER, P12B_c3710, MetaCyc_GI9X_3779_MONOMER, P12B_c3709, MetaCyc_GI9X_3778_MONOMER, P12B_c1466, P12B_c0055, P12B_c0056, P12B_c0054, P12B_c3712, P12B_c4295, MetaCyc_GI9X_54_MONOMER, MetaCyc_GI9X_3781_MONOMER, MetaCyc_GI9X_4395_MONOMER, P12B_c3711, P12B_c4294, MetaCyc_GI9X_3780_MONOMER, MetaCyc_GI9X_4394_MONOMER, P12B_c3693, P12B_c3694, P12B_c1903, P12B_c2144, MetaCyc_GI9X_1939_MONOMER, MetaCyc_GI9X_2183_MONOMER, P12B_c2132, MetaCyc_GI9X_2171_MONOMER, P12B_c3208, P12B_c4409, P12B_c4408, MetaCyc_GI9X_3267_MONOMER, MetaCyc_GI9X_4509_MONOMER, P12B_c3207, P12B_c4279, MetaCyc_GI9X_4379_MONOMER, P12B_c1556, P12B_c3704, MetaCyc_GI9X_3773_MONOMER, P12B_c0734, P12B_c2935, MetaCyc_GI9X_2992_MONOMER, P12B_c2934, P12B_c4019, MetaCyc_GI9X_1331_MONOMER